Gut microbiome atlas model msp_0385: Reactions with no subsystem (part 3 of 3)
Organism: [Ruminococcaceae] bacterium D16 / Clostridiales bacterium Choco116 (metagenomic species pangenome msp_0385)
503 reactions.

343. Cyanoglycoside glucohydrolase, EC 3.2.1.21
   H2O + Cyanoglycoside -> D-Glucose + Cyanohydrin  (cytosol)

344. rxn06889, EC 1.1.1.1
   cis-3-Chloro-2-propene-1-ol -> 2 H+ + cis-3-Chloroallyl aldehyde  (cytosol)

345. rubredoxin:superoxide oxidoreductase, EC 1.15.1.2
   2 H+ + O2- + Reduced rubredoxin <-> H2O2 + Oxidized rubredoxin  (cytosol)

346. rxn07056, EC 3.5.1.1, 3.5.1.2, 3.5.1.3, 3.5.1.4, 3.5.1.5, 3.5.1.6, 3.5.1.12, 3.5.1.19, 3.5.1.20, 3.5.1.29, 3.5.1.30, 3.5.1.35, 3.5.1.38, 3.5.1.42, 3.5.1.43, 3.5.1.44
   H2O + Amide -> NH3 + Carboxylic acid  (cytosol)

347. rxn07059, EC 3.5.3.5, 3.5.3.6, 3.5.3.9, 3.5.3.12, 3.5.3.13
   NH3 + Amide -> H2O + H+ + Amidines  (cytosol)

348. NADH:quinone oxidoreductase, EC 1.6.5.2
   NADH + H+ + Chinone -> NAD + Quinol  (cytosol)

349. cis-stilbene-oxide hydrolase, EC 3.3.2.9
   H2O + cis-Stilbene oxide -> (+)-(1R,2R)-1,2-Diphenylethane-1,2-diol  (cytosol)

350. 3-oxoacyl-[acyl-carrier-protein] reductase (n-C4:0), EC 1.1.1.100
   NADPH + H+ + Acetoacetyl-ACP -> NADP + (R)-3-Hydroxyacyl-[acyl-carrier protein]  (cytosol)

351. 3-oxoacyl-[acyl-carrier-protein] synthase (n-C12:1), EC 2.3.1.41
   H+ + Malonyl-acyl-carrierprotein- + cis-dec-3-enoyl-[acyl-carrier protein] -> CO2 + ACP + 3-oxo-cis-dodec-5-enoyl-[acyl-carrier protein]  (cytosol)

352. 3-oxoacyl-[acyl-carrier-protein] reductase (n-C12:1), EC 1.1.1.100
   NADPH + H+ + 3-oxo-cis-dodec-5-enoyl-[acyl-carrier protein] -> NADP + (R)-3-hydroxy-cis-dodec-5-enoyl-[acyl-carrier protein]  (cytosol)

353. 3-oxoacyl-[acyl-carrier-protein] synthase (n-C18:0), EC 2.3.1.41
   H+ + Malonyl-acyl-carrierprotein- + Palmitoyl-ACP -> CO2 + ACP + 3-Oxooctadecanoyl-[acyl-carrier protein]  (cytosol)

354. 3-oxoacyl-[acyl-carrier-protein] reductase (n-C18:0), EC 1.1.1.100
   NADPH + H+ + 3-Oxooctadecanoyl-[acyl-carrier protein] -> NADP + R-3-Hydroxyoctadecanoyl-acyl-carrierprotein-  (cytosol)

355. Biotin synthase, EC 2.8.1.6
   S-Adenosyl-L-methionine + S + Dethiobiotin -> L-Methionine + H+ + BIOT + 5'-Deoxyadenosine  (cytosol)

356. diacylglycerol kinase (n-C12:0), EC 2.7.1.107
   ATP + 1,2-Diacyl-sn-glycerol didodecanoyl -> ADP + 1,2-didodecanoyl-sn-glycerol 3-phosphate  (cytosol)

357. diacylglycerol kinase (n-C14:0), EC 2.7.1.107
   ATP + 1,2-Diacyl-sn-glycerol ditetradecanoyl -> ADP + 1,2-ditetradecanoyl-sn-glycerol 3-phosphate  (cytosol)

358. diacylglycerol kinase (n-C14:1), EC 2.7.1.107
   ATP + 1,2-Diacyl-sn-glycerol ditetradec-7-enoyl -> ADP + 1,2-ditetradec-7-enoyl-sn-glycerol 3-phosphate  (cytosol)

359. diacylglycerol kinase (n-C16:0), EC 2.7.1.107
   ATP + 1,2-Diacyl-sn-glycerol dihexadecanoyl -> ADP + 1,2-dihexadecanoyl-sn-glycerol 3-phosphate  (cytosol)

360. diacylglycerol kinase (n-C16:1), EC 2.7.1.107
   ATP + 1,2-Diacyl-sn-glycerol dihexadec-9-enoyl -> ADP + 1,2-dihexadec-9-enoyl-sn-glycerol 3-phosphate  (cytosol)

361. diacylglycerol kinase (n-C18:0), EC 2.7.1.107
   ATP + 1,2-Diacyl-sn-glycerol dioctadecanoyl -> ADP + 1,2-dioctadecanoyl-sn-glycerol 3-phosphate  (cytosol)

362. diacylglycerol kinase (n-C18:1), EC 2.7.1.107
   ATP + 1,2-Diacyl-sn-glycerol dioctadec-11-enoyl -> ADP + 1,2-dioctadec-11-enoyl-sn-glycerol 3-phosphate  (cytosol)

363. enoyl-[acyl-carrier-protein] reductase (NADH) (n-C12:1), EC 1.3.1.9
   NADH + H+ + trans-3-cis-5-dodecenoyl-[acyl-carrier protein] -> NAD + cis-dodec-5-enoyl-[acyl-carrier protein]  (cytosol)

364. 3-oxoacyl-[acyl-carrier-protein] synthase (n-C14:1), EC 2.3.1.41
   H+ + Malonyl-acyl-carrierprotein- + cis-dodec-5-enoyl-[acyl-carrier protein] -> CO2 + ACP + 3-oxo-cis-myristol-7-eoyl-[acyl-carrier protein]  (cytosol)

365. 3-oxoacyl-[acyl-carrier-protein] reductase (n-C14:1), EC 1.1.1.100
   NADPH + H+ + 3-oxo-cis-myristol-7-eoyl-[acyl-carrier protein] -> NADP + (R)-3-hydroxy-cis-myristol-7-eoyl-[acyl-carrier protein]  (cytosol)

366. enoyl-[acyl-carrier-protein] reductase (NADH) (n-C14:1), EC 1.3.1.9
   NADH + H+ + trans-3-cis-7-myristoleoyl-[acyl-carrier protein] -> NAD + Tetradecenoyl-ACP  (cytosol)

367. 3-oxoacyl-[acyl-carrier-protein] synthase (n-C16:1), EC 2.3.1.41
   H+ + Malonyl-acyl-carrierprotein- + Tetradecenoyl-ACP -> CO2 + ACP + 3-oxo-cis-palm-9-eoyl-[acyl-carrier protein]  (cytosol)

368. 3-oxoacyl-[acyl-carrier-protein] reductase (n-C16:1), EC 1.1.1.100
   NADPH + H+ + 3-oxo-cis-palm-9-eoyl-[acyl-carrier protein] -> NADP + (R)-3-hydroxy-cis-palm-9-eoyl-[acyl-carrier protein]  (cytosol)

369. fatty-acyl-ACP hydrolase, EC 3.1.2.14
   H2O + Tetradecenoyl-ACP -> H+ + ACP + tetradecenoate  (cytosol)

370. enoyl-[acyl-carrier-protein] reductase (NADH) (n-C16:1), EC 1.3.1.9
   NADH + H+ + trans-3-cis-9-palmitoleoyl-[acyl-carrier protein] -> NAD + Hexadecenoyl-ACP  (cytosol)

371. 3-oxoacyl-[acyl-carrier-protein] synthase (n-C18:1), EC 2.3.1.41
   H+ + Malonyl-acyl-carrierprotein- + Hexadecenoyl-ACP -> CO2 + ACP + 3-oxo-cis-vacc-11-enoyl-[acyl-carrier protein]  (cytosol)

372. 3-oxoacyl-[acyl-carrier-protein] reductase (n-C18:1), EC 1.1.1.100
   NADPH + H+ + 3-oxo-cis-vacc-11-enoyl-[acyl-carrier protein] -> NADP + (R)-3-hydroxy-cis-vacc-11-enoyl-[acyl-carrier protein]  (cytosol)

373. fatty-acyl-ACP hydrolase, EC 3.1.2.14
   H2O + Hexadecenoyl-ACP -> H+ + ACP + hexadecenoate  (cytosol)

374. enoyl-[acyl-carrier-protein] reductase (NADH) (n-C18:0), EC 1.3.1.9
   NADH + H+ + trans-octadec-2-enoyl-[acyl-carrier protein] -> NAD + Octadecanoyl-ACP  (cytosol)

375. enoyl-[acyl-carrier-protein] reductase (NADH) (n-C18:1), EC 1.3.1.9
   NADH + H+ + trans-3-cis-11-vacceoyl-[acyl-carrier protein] -> NAD + Octadecenoyl-ACP  (cytosol)

376. fatty-acyl-ACP hydrolase, EC 3.1.2.14
   H2O + Octadecenoyl-ACP -> H+ + ACP + octadecenoate  (cytosol)

377. 3-hydroxyacyl-CoA dehydratase (3-hydroxyoctadecanoyl-CoA), EC 4.2.1.17
   H2O + (2E)-Octadecenoyl-CoA -> (S)-3-Hydroxyoctadecanoyl-CoA  (cytosol)

378. fatty-acid-CoA ligase (decanoate transport via vectoral Co-A coupling), EC 6.2.1.3
   ATP + CoA + H+ + Decanoate -> PPi + AMP + Decanoyl-CoA  (cytosol)

379. fatty-acid-CoA ligase (hexanoate transport via vectoral Co-A coupling), EC 6.2.1.3
   ATP + CoA + H+ + Hexanoate -> PPi + AMP + Hexanoyl-CoA  (cytosol)

380. fatty-acid-CoA ligase (octanoate transport via vectoral Co-A coupling), EC 6.2.1.3
   ATP + CoA + H+ + octanoate -> PPi + AMP + Octanoyl-CoA  (cytosol)

381. Glycerophosphodiester phosphodiesterase (Glycerophosphoserine), EC 3.1.4.46
   H2O + Glycerophosphoserine -> L-Serine + Glycerol-3-phosphate  (cytosol)

382. 2,3-Dihydroxybenzoate:L-serine ligase, EC 6.3.2.14
   ATP + L-Serine + 2,3-Dihydroxybenzoate -> ADP + Phosphate + H+ + 2,3-Dihydroxy-N-benzoyl-L-serine  (cytosol)

383. 2,3-Dihydroxybenzoate:L-serine ligase, EC 6.3.2.14
   ATP + L-Serine + 2,3-Dihydroxybenzoate -> PPi + AMP + 2,3-Dihydroxy-N-benzoyl-L-serine  (cytosol)

384. L-Lactate dehydrogenase (ubiquinone), EC 1.1.2.3
   L-Lactate + Ubiquinone-8 -> Pyruvate + Ubiquinol-8  (cytosol)

385. L-Lactate dehydrogenase (menaquinone), EC 1.1.2.3
   L-Lactate + Menaquinone 8 -> Pyruvate + Menaquinol 8  (cytosol)

386. Lysophospholipase L1 (2-acylglycerophosphoethanolamine, n-C12:0) (periplasm), EC 3.1.1.5
   H2O + 1-Acyl-sn-glycero-3-phosphoethanolamine dodecanoyl -> H+ + Glycerophosphoethanolamine + ddca  (cytosol)

387. Lysophospholipase L1 (2-acylglycerophosphoethanolamine, n-C14:0) (periplasm), EC 3.1.1.5
   H2O + 1-Acyl-sn-glycero-3-phosphoethanolamine tetradecanoyl -> H+ + Glycerophosphoethanolamine + Myristic acid  (cytosol)

388. Lysophospholipase L1 (2-acylglycerophosphoethanolamine, n-C14:1) (periplasm), EC 3.1.1.5
   H2O + 1-Acyl-sn-glycero-3-phosphoethanolamine tetradec-7-enoyl -> H+ + Glycerophosphoethanolamine + tetradecenoate  (cytosol)

389. Lysophospholipase L1 (2-acylglycerophosphoethanolamine, n-C16:0) (periplasm), EC 3.1.1.5
   H2O + 1-Acyl-sn-glycero-3-phosphoethanolamine hexadecanoyl -> H+ + Palmitate + Glycerophosphoethanolamine  (cytosol)

390. Lysophospholipase L1 (2-acylglycerophosphoethanolamine, n-C16:1) (periplasm), EC 3.1.1.5
   H2O + 1-Acyl-sn-glycero-3-phosphoethanolamine hexadec-9-enoyl -> H+ + Glycerophosphoethanolamine + hexadecenoate  (cytosol)

391. Lysophospholipase L1 (2-acylglycerophosphoethanolamine, n-C18:0) (periplasm), EC 3.1.1.5
   H2O + H+ + L-2-Lysophosphatidylethanolamine -> Glycerophosphoethanolamine + ocdca  (cytosol)

392. Lysophospholipase L1 (2-acylglycerophosphoethanolamine, n-C18:1) (periplasm), EC 3.1.1.5
   H2O + L-2-Lysophosphatidylethanolamine -> H+ + Glycerophosphoethanolamine + octadecenoate  (cytosol)

393. Lysophospholipase L1 (2-acylglycerophosphoglycerol, n-C12:0) (periplasm), EC 3.1.1.5
   H2O + 1-Acyl-sn-glycero-3-phosphoglycerol dodecanoyl -> H+ + ddca + Glycerophosphoglycerol  (cytosol)

394. Glycerophosphodiester phosphodiesterase (Glycerophosphoglycerol), EC 3.1.4.46
   H2O + Glycerophosphoglycerol -> Glycerol-3-phosphate + Glycerol  (cytosol)

395. Lysophospholipase L1 (2-acylglycerophosphoglycerol, n-C14:0) (periplasm), EC 3.1.1.5
   H2O + 1-Acyl-sn-glycero-3-phosphoglycerol tetradecanoyl -> H+ + Glycerophosphoglycerol + Myristic acid  (cytosol)

396. Lysophospholipase L1 (2-acylglycerophosphoglycerol, n-C14:1) (periplasm), EC 3.1.1.5
   H2O + 1-Acyl-sn-glycero-3-phosphoglycerol tetradec-7-enoyl -> H+ + Glycerophosphoglycerol + tetradecenoate  (cytosol)

397. Lysophospholipase L1 (2-acylglycerophosphoglycerol, n-C16:0) (periplasm), EC 3.1.1.5
   H2O + 1-Acyl-sn-glycero-3-phosphoglycerol hexadecanoyl -> H+ + Palmitate + Glycerophosphoglycerol  (cytosol)

398. Lysophospholipase L1 (2-acylglycerophosphoglycerol, n-C16:1) (periplasm), EC 3.1.1.5
   H2O + 1-Acyl-sn-glycero-3-phosphoglycerol hexadec-9-enoyl -> H+ + Glycerophosphoglycerol + hexadecenoate  (cytosol)

399. Lysophospholipase L1 (2-acylglycerophosphoglycerol, n-C18:0) (periplasm), EC 3.1.1.5
   H2O + 1-Acyl-sn-glycero-3-phosphoglycerol octadecanoyl -> H+ + ocdca + Glycerophosphoglycerol  (cytosol)

400. Lysophospholipase L1 (2-acylglycerophosphoglycerol, n-C18:1) (periplasm), EC 3.1.1.5
   H2O + 1-Acyl-sn-glycero-3-phosphoglycerol octadec-11-enoyl -> H+ + Glycerophosphoglycerol + octadecenoate  (cytosol)

401. Lysophospholipase L2 (2-acylglycerophosphotidate, n-C12:0), EC 3.1.1.5
   H2O + 2-dodecanoyl-sn-glycerol 3-phosphate -> H+ + Glycerol-3-phosphate + ddca  (cytosol)

402. Lysophospholipase L2 (2-acylglycerophosphotidate, n-C14:0), EC 3.1.1.5
   H2O + 2-tetradecanoyl-sn-glycerol 3-phosphate -> H+ + Glycerol-3-phosphate + Myristic acid  (cytosol)

403. Lysophospholipase L2 (2-acylglycerophosphotidate, n-C14:1), EC 3.1.1.5
   H2O + 2-tetradec-7-enoyl-sn-glycerol 3-phosphate -> H+ + Glycerol-3-phosphate + tetradecenoate  (cytosol)

404. Lysophospholipase L2 (2-acylglycerophosphotidate, n-C16:0), EC 3.1.1.5
   H2O + 2-hexadecanoyl-sn-glycerol 3-phosphate -> H+ + Glycerol-3-phosphate + Palmitate  (cytosol)

405. Lysophospholipase L2 (2-acylglycerophosphotidate, n-C16:1), EC 3.1.1.5
   H2O + 2-hexadec-9-enoyl-sn-glycerol 3-phosphate -> H+ + Glycerol-3-phosphate + hexadecenoate  (cytosol)

406. Lysophospholipase L2 (2-acylglycerophosphotidate, n-C18:0), EC 3.1.1.5
   H2O + 2-octadecanoyl-sn-glycerol 3-phosphate -> H+ + Glycerol-3-phosphate + ocdca  (cytosol)

407. Lysophospholipase L2 (2-acylglycerophosphotidate, n-C18:1), EC 3.1.1.5
   H2O + 2-octadec-11-enoyl-sn-glycerol 3-phosphate -> H+ + Glycerol-3-phosphate + octadecenoate  (cytosol)

408. Lysophospholipase L2 (2-acylglycerophosphoethanolamine, n-C12:0), EC 3.1.1.5
   H2O + 2-Acyl-sn-glycero-3-phosphoethanolamine dodecanoyl -> H+ + Glycerophosphoethanolamine + ddca  (cytosol)

409. Lysophospholipase L2 (2-acylglycerophosphoethanolamine, n-C14:0), EC 3.1.1.5
   H2O + 2-Acyl-sn-glycero-3-phosphoethanolamine tetradecanoyl -> H+ + Glycerophosphoethanolamine + Myristic acid  (cytosol)

410. Lysophospholipase L2 (2-acylglycerophosphoethanolamine, n-C14:1), EC 3.1.1.5
   H2O + 2-Acyl-sn-glycero-3-phosphoethanolamine tetradec-7-enoyl -> H+ + Glycerophosphoethanolamine + tetradecenoate  (cytosol)

411. Lysophospholipase L2 (2-acylglycerophosphoethanolamine, n-C16:0), EC 3.1.1.5
   H2O + 2-Acyl-sn-glycero-3-phosphoethanolamine (n-C16:0) -> H+ + Palmitate + Glycerophosphoethanolamine  (cytosol)

412. Lysophospholipase L2 (2-acylglycerophosphoethanolamine, n-C16:1), EC 3.1.1.5
   H2O + 2-Acyl-sn-glycero-3-phosphoethanolamine hexadec-9-enoyl -> H+ + Glycerophosphoethanolamine + hexadecenoate  (cytosol)

413. Lysophospholipase L2 (2-acylglycerophosphoethanolamine, n-C18:0), EC 3.1.1.5
   H2O + 2-Acyl-sn-glycero-3-phosphoethanolamine (n-C18:0) -> H+ + Glycerophosphoethanolamine + ocdca  (cytosol)

414. Lysophospholipase L2 (2-acylglycerophosphoethanolamine, n-C18:1), EC 3.1.1.5
   H2O + 2-Acyl-sn-glycero-3-phosphoethanolamine octadec-11-enoyl -> H+ + Glycerophosphoethanolamine + octadecenoate  (cytosol)

415. Lysophospholipase L2 (2-acylglycerophosphoglycerol, n-C12:0), EC 3.1.1.5
   H2O + 2-Acyl-sn-glycero-3-phosphoglycerol dodecanoyl -> H+ + ddca + Glycerophosphoglycerol  (cytosol)

416. Lysophospholipase L2 (2-acylglycerophosphoglycerol, n-C14:0), EC 3.1.1.5
   H2O + 2-Acyl-sn-glycero-3-phosphoglycerol tetradecanoyl -> H+ + Glycerophosphoglycerol + Myristic acid  (cytosol)

417. Lysophospholipase L2 (2-acylglycerophosphoglycerol, n-C14:1), EC 3.1.1.5
   H2O + 2-Acyl-sn-glycero-3-phosphoglycerol tetradec-7-enoyl -> H+ + Glycerophosphoglycerol + tetradecenoate  (cytosol)

418. Lysophospholipase L2 (2-acylglycerophosphoglycerol, n-C16:0), EC 3.1.1.5
   H2O + 2-Acyl-sn-glycero-3-phosphoglycerol hexadecanoyl -> H+ + Palmitate + Glycerophosphoglycerol  (cytosol)

419. Lysophospholipase L2 (2-acylglycerophosphoglycerol, n-C16:1), EC 3.1.1.5
   H2O + 2-Acyl-sn-glycero-3-phosphoglycerol hexadec-9-enoyl -> H+ + Glycerophosphoglycerol + hexadecenoate  (cytosol)

420. Lysophospholipase L2 (2-acylglycerophosphoglycerol, n-C18:0), EC 3.1.1.5
   H2O + 2-Acyl-sn-glycero-3-phosphoglycerol octadecanoyl -> H+ + ocdca + Glycerophosphoglycerol  (cytosol)

421. Lysophospholipase L2 (2-acylglycerophosphoglycerol, n-C18:1), EC 3.1.1.5
   H2O + 2-Acyl-sn-glycero-3-phosphoglycerol octadec-11-enoyl -> H+ + Glycerophosphoglycerol + octadecenoate  (cytosol)

422. Lysyl-tRNA synthetase, EC 6.1.1.6
   ATP + L-Lysine + H+ + tRNA(Lys) -> PPi + AMP + L-Lysine-tRNA (Lys)  (cytosol)

423. murein L,D-carboxypeptidase (murein5px4p) (periplasm), EC 3.4.17.13
   H2O + two disacharide linked murein units, pentapeptide crosslinked tetrapeptide (A2pm->D-ala) (middle of chain) <-> Ala-Ala + two disacharide linked murein units, tripeptide crosslinked tetrapeptide (A2pm->D-ala) (middle of chain)  (cytosol)

424. murein L,D-carboxypeptidase (murein5p5p) (periplasm), EC 3.4.17.13
   H2O + two linked disacharide pentapeptide murein units (uncrosslinked, middle of chain) <-> Ala-Ala + two linked disacharide pentapeptide and tripeptide murein units (uncrosslinked, middle of chain)  (cytosol)

425. 5'-nucleotidase (dIMP), EC 3.1.3.5
   H2O + dIMP -> Phosphate + H+ + Deoxyinosine  (cytosol)

426. nucleoside-triphosphatase (dITP), EC 3.6.1.15
   H2O + dITP -> Phosphate + H+ + dIDP  (cytosol)

427. nucleoside-triphosphatase (XTP), EC 3.6.1.15
   H2O + XTP -> Phosphate + H+ + XDP  (cytosol)

428. Nucleoside triphosphate tripolyhydrolase, EC 3.1.5.1
   H2O + GTP -> H+ + Guanosine + Triphosphate  (cytosol)

429. phosphoadenylyl-sulfate reductase (glutaredoxin), EC 1.8.4.8
   3-phosphoadenylylsulfate + glutaredoxin (reduced) -> Adenosine 3-5-bisphosphate + Sulfite + glutaredoxin (oxidized)  (cytosol)

430. Adenosine 3',5'-bisphosphate 3'(2')-phosphohydrolase, EC 3.1.3.7
   H2O + Adenosine 3-5-bisphosphate -> Phosphate + AMP + H+  (cytosol)

431. polyphosphate kinase, EC 2.7.4.1
   ATP + Phosphate + H+ <-> ADP + PPi  (cytosol)

432. Sulfate adenyltransferase, EC 2.7.7.4
   H2O + ATP + GTP + Sulfate -> Phosphate + PPi + GDP + APS  (cytosol)

433. UDP-N-acetyl-D-glucosamine pyrophosphohydrolase (periplasm), EC 3.6.1.45
   H2O + UDP-N-acetylglucosamine -> UMP + N-Acetyl-D-glucosamine1-phosphate  (cytosol)

434. UDPgalactose pyrophosphohydrolase, EC 3.6.1.45
   H2O + UDP-galactose -> UMP + D-Galactose 1-phosphate  (cytosol)

435. UDP-D-glucuronate pyrophosphohydrolase (periplasm), EC 3.6.1.45
   H2O + UDPglucuronate -> UMP + D-Glucuronate 1-phosphate  (cytosol)

436. L-sorbitol dehydrogenase (L-sorbose-producing), EC 1.1.1.14
   NADH + H+ + L-Sorbose -> NAD + D-Gulitol  (cytosol)

437. 1,4-alpha-glucan branching enzyme, EC 2.4.1.18
   Amylose <-> Glycogen  (cytosol)

438. cpd00155 phosphorylase, EC 2.4.1.1
   Phosphate + H+ + Glycogen <-> Glucose-1-phosphate + glycogen(n-1)  (cytosol)

439. glycogen phosphorylase, EC 2.4.1.1
   Phosphate + H+ + branching glycogen <-> Glucose-1-phosphate + glycogen(n-1)branch  (cytosol)

440. glycogen synthase (ADPGlc), EC 2.4.1.21
   ADPglucose + glycogen(n-1) <-> ADP + Glycogen  (cytosol)

441. 1,4-alpha-glucan branching enzyme (glycogen -> bglycogen), EC 2.4.1.18
   Glycogen <-> branching glycogen  (cytosol)

442. glycogen synthase (UDPGlc), EC 2.4.1.11
   UDP-glucose + glycogen(n-1) <-> UDP + Glycogen  (cytosol)

443. methyisocitrate lyase, mitochondrial, EC 4.1.3.30
   2-Methylcitrate -> Pyruvate + Succinate  (cytosol)

444. glutamate-5-semialdehyde dehydrogenase, EC 1.2.1.41
   NADH + L-Glutamyl 5-phosphate <-> NAD + Phosphate + L-Glutamate5-semialdehyde  (cytosol)

445. fatty-acid--CoA ligase (n-C26:0), peroxisomal, EC 6.2.1.3
   ATP + CoA + H+ + hexacosanoate -> PPi + AMP + Hexacosanoyl-CoA  (cytosol)

446. fatty-acid--CoA ligase (n-C24:0), peroxisomal, EC 6.2.1.3
   ATP + CoA + H+ + tetracosanoate -> PPi + AMP + Lignoceroyl-CoA  (cytosol)

447. fatty-acyl-ACP hydrolase, EC 3.1.2.14
   H2O + Octadecynoyl-ACP -> H+ + ACP + octadecynoate  (cytosol)

448. fatty-acid--CoA ligase (octadecynoate), EC 6.2.1.3
   ATP + CoA + H+ + octadecynoate -> PPi + AMP + Octadecynoyl-CoA  (cytosol)

449. 3-hydroxyacyl-CoA dehydratase (3-hydroxyhexacosyl-CoA), peroxisomal, EC 4.2.1.17
   H2O + trans-Hexacos-2-enoyl-CoA <-> (S)-3-Hydroxyhexacosyl-CoA  (cytosol)

450. nucleoside-triphosphatase (dGTP), EC 3.6.1.15
   H2O + dGTP -> Phosphate + H+ + dGDP  (cytosol)

451. biotin synthase, EC 2.8.1.6
   S + Dethiobiotin -> 2 H+ + BIOT  (cytosol)

452. 4-amino-5-hydroxymethyl-2-methylpyrimidine synthetase
   AIR -> Phosphate + Glycolaldehyde + Toxopyrimidine  (cytosol)

453. cytosine 5-methyltransferase, EC 2.1.1.37
   S-Adenosyl-L-methionine + Cytosine -> S-Adenosyl-homocysteine + H+ + 5-Methylcytosine  (cytosol)

454. dihydroxy-acid dehydratase (2,3-dihydroxy-3-methylpentanoate), EC 4.2.1.9
   2,3-Dihydroxy-3-methylvalerate -> H2O + (R)-2-Oxo-3-methylpentanoate  (cytosol)

455. alpha-amylase, EC 3.2.1.1
   Starch <-> Dextrin  (cytosol)

456. alpha-N-arabinofuranosidase, EC 3.2.1.55
   2 H2O + Arabinan <-> 3 L-Arabinose  (cytosol)

457. xylan 1,4-beta-xylosidase, EC 3.2.1.37
   H2O + 1,4-beta-D-Xylan <-> Xylose  (cytosol)

458. dCMP deaminase (CMP), EC 3.5.4.12
   H2O + CMP + H+ -> NH3 + UMP  (cytosol)

459. NAD kinase (GTP), EC 2.7.1.23
   NAD + GTP -> NADP + GDP  (cytosol)

460. NAD kinase (dGTP), EC 2.7.1.23
   NAD + dGTP -> NADP + dGDP  (cytosol)

461. NAD kinase (dTTP), EC 2.7.1.23
   NAD + TTP -> NADP + dTDP  (cytosol)

462. cob(I)alamin adenosyltransferase, EC 2.5.1.17
   H2O + ATP + Cbl <-> Phosphate + PPi + Calomide  (cytosol)

463. CDP-glycerol:poly(glycerophosphate) glycerophosphotransferase, EC 2.7.8.12
   45 CDPglycerol + N-Acetyl-beta-D-mannosaminyl-1,4-N-acetyl-D- glucosaminyldiphosphoundecaprenol -> 45 CMP + Prenol-45n teichoic acid  (cytosol)

464. Poly(glycerol-phosphate) alpha-glucosyltransferase, EC 2.4.1.52
   45 UDP-glucose + Prenol-45n teichoic acid -> 45 UDP + Prenol-45n teichoic acid-glucose substituted  (cytosol)

465. Teichoic acid (unsubstituted) export, EC 3.6.3.40
   Prenol-45n teichoic acid + Peptidoglycan polymer (n-1 subunits) -> Undecaprenylphosphate + glycerol teichoic acid (n=45), linked, unsubstituted  (cytosol)

466. isoheptadecanoyl-Diacylglycerol kinase, EC 2.7.1.107
   ATP + 1,2-Diisoheptadecanoyl-sn-glycerol -> ADP + 1,2-diisoheptadecanoyl-sn-glycerol 3-phosphate  (cytosol)

467. anteisoheptadecanoyl-Diacylglycerol kinase, EC 2.7.1.107
   ATP + 1,2-Dianteisoheptadecanoyl-sn-glycerol -> ADP + 1,2-dianteisoheptadecanoyl-sn-glycerol 3-phosphate  (cytosol)

468. isotetradecanoyl-Diacylglycerol kinase, EC 2.7.1.107
   ATP + 1,2-Diisotetradecanoyl-sn-glycerol -> ADP + 1,2-diisotetradecanoyl-sn-glycerol 3-phosphate  (cytosol)

469. isopentadecanoyl-Diacylglycerol kinase, EC 2.7.1.107
   ATP + 1,2-Diisopentadecanoyl-sn-glycerol -> ADP + 1,2-diisopentadecanoyl-sn-glycerol 3-phosphate  (cytosol)

470. anteisopentadecanoyl-Diacylglycerol kinase, EC 2.7.1.107
   ATP + 1,2-Dianteisopentadecanoyl-sn-glycerol -> ADP + 1,2-dianteisopentadecanoyl-sn-glycerol 3-phosphate  (cytosol)

471. isohexadecanoyl-Diacylglycerol kinase, EC 2.7.1.107
   ATP + 1,2-Diisohexadecanoyl-sn-glycerol -> ADP + 1,2-diisohexadecanoyl-sn-glycerol 3-phosphate  (cytosol)

472. palmitoyl-lipoteichoic acid synthesis (n=24), linked, unsubstituted, EC 2.7.8.12
   24 CDPglycerol + Diglucosyl-1,2 dipalmitoylglycerol -> 24 CMP + Palmitoyllipoteichoic acid (n=24), linked, unsubstituted  (cytosol)

473. palmitoyl-lipoteichoic acid synthesis (n=24), linked, glucose substituted, EC 2.4.1.52
   24 UDP-glucose + Palmitoyllipoteichoic acid (n=24), linked, unsubstituted -> 24 UDP + Palmitoyllipoteichoic acid (n=24), linked, glucose substituted  (cytosol)

474. myristoyl-lipoteichoic acid synthesis (n=24), linked, unsubstituted, EC 2.7.8.12
   24 CDPglycerol + Diglucosyl-1,2 dimyristoylglycerol -> 24 CMP + Myristoyllipoteichoic acid (n=24), linked, unsubstituted  (cytosol)

475. myristoyl-lipoteichoic acid synthesis (n=24), linked, glucose substituted, EC 2.4.1.52
   24 UDP-glucose + Myristoyllipoteichoic acid (n=24), linked, unsubstituted -> 24 UDP + Myristoyllipoteichoic acid (n=24), linked, glucose substituted  (cytosol)

476. stearoyl-lipoteichoic acid synthesis (n=24), linked, unsubstituted, EC 2.7.8.12
   24 CDPglycerol + Diglucosyl-1,2 distearoylglycerol -> 24 CMP + Stearoyllipoteichoic acid (n=24), linked, unsubstituted  (cytosol)

477. stearoyl-lipoteichoic acid synthesis (n=24), linked, glucose substituted, EC 2.4.1.52
   24 UDP-glucose + Stearoyllipoteichoic acid (n=24), linked, unsubstituted -> 24 UDP + Stearoyllipoteichoic acid (n=24), linked, glucose substituted  (cytosol)

478. isoheptadecanoyl-lipoteichoic acid synthesis (n=24), linked, unsubstituted, EC 2.7.8.12
   24 CDPglycerol + Diglucosyl-1,2 diisoheptadecanoylglycerol -> 24 CMP + Isoheptadecanoyllipoteichoic acid (n=24), linked, unsubstituted  (cytosol)

479. isoheptadecanoyl-lipoteichoic acid synthesis (n=24), linked, glucose substituted, EC 2.4.1.52
   24 UDP-glucose + Isoheptadecanoyllipoteichoic acid (n=24), linked, unsubstituted -> 24 UDP + Isoheptadecanoyllipoteichoic acid (n=24), linked, glucose substituted  (cytosol)

480. anteisoheptadecanoyl-lipoteichoic acid synthesis (n=24), linked, unsubstituted, EC 2.7.8.12
   24 CDPglycerol + Diglucosyl-1,2 dianteisoheptadecanoylglycerol -> 24 CMP + Anteisoheptadecanoyllipoteichoic acid (n=24), linked, unsubstituted  (cytosol)

481. anteisoheptadecanoyl-lipoteichoic acid synthesis (n=24), linked, glucose substituted, EC 2.4.1.52
   24 UDP-glucose + Anteisoheptadecanoyllipoteichoic acid (n=24), linked, unsubstituted -> 24 UDP + Anteisoheptadecanoyllipoteichoic acid (n=24), linked, glucose substituted  (cytosol)

482. isotetradecanoyl-lipoteichoic acid synthesis (n=24), linked, unsubstituted, EC 2.7.8.12
   24 CDPglycerol + Diglucosyl-1,2 diisotetradecanoylglycerol -> 24 CMP + Isotetradecanoyllipoteichoic acid (n=24), linked, unsubstituted  (cytosol)

483. isotetradecanoyl-lipoteichoic acid synthesis (n=24), linked, glucose substituted, EC 2.4.1.52
   24 UDP-glucose + Isotetradecanoyllipoteichoic acid (n=24), linked, unsubstituted -> 24 UDP + Isotetradecanoyllipoteichoic acid (n=24), linked, glucose substituted  (cytosol)

484. isopentadecanoyl-lipoteichoic acid synthesis (n=24), linked, unsubstituted, EC 2.7.8.12
   24 CDPglycerol + Diglucosyl-1,2 diisopentadecanoylglycerol -> 24 CMP + Isopentadecanoyllipoteichoic acid (n=24), linked, unsubstituted  (cytosol)

485. isopentadecanoyl-lipoteichoic acid synthesis (n=24), linked, glucose substituted, EC 2.4.1.52
   24 UDP-glucose + Isopentadecanoyllipoteichoic acid (n=24), linked, unsubstituted -> 24 UDP + Isopentadecanoyllipoteichoic acid (n=24), linked, glucose substituted  (cytosol)

486. anteisopentadecanoyl-lipoteichoic acid synthesis (n=24), linked, unsubstituted, EC 2.7.8.12
   24 CDPglycerol + Diglucosyl-1,2 dianteisopentadecanoylglycerol -> 24 CMP + Anteisopentadecanoyllipoteichoic acid (n=24), linked, unsubstituted  (cytosol)

487. anteisopentadecanoyl-lipoteichoic acid synthesis (n=24), linked, glucose substituted, EC 2.4.1.52
   24 UDP-glucose + Anteisopentadecanoyllipoteichoic acid (n=24), linked, unsubstituted -> 24 UDP + Anteisopentadecanoyllipoteichoic acid (n=24), linked, glucose substituted  (cytosol)

488. isohexadecanoyl-lipoteichoic acid synthesis (n=24), linked, unsubstituted, EC 2.7.8.12
   24 CDPglycerol + Diglucosyl-1,2 diisohexadecanoylglycerol -> 24 CMP + Isohexadecanoyllipoteichoic acid (n=24), linked, unsubstituted  (cytosol)

489. isohexadecanoyl-lipoteichoic acid synthesis (n=24), linked, glucose substituted, EC 2.4.1.52
   24 UDP-glucose + Isohexadecanoyllipoteichoic acid (n=24), linked, unsubstituted -> 24 UDP + Isohexadecanoyllipoteichoic acid (n=24), linked, glucose substituted  (cytosol)

490. S-Adenosyl-L-methionine:tRNA (guanine-N1-)-methyltransferase, EC 2.1.1.31
   S-Adenosyl-L-methionine + tRNA guanine -> S-Adenosyl-homocysteine + H+ + tRNA containing N1-methylguanine  (cytosol)

491. S-Adenosyl-L-methionine:tRNA (guanine-N7-)-methyltransferase, EC 2.1.1.33
   S-Adenosyl-L-methionine + tRNA guanine -> S-Adenosyl-homocysteine + tRNA containing N7-methylguanine  (cytosol)

492. rxn11599, EC 3.5.2.6
   H2O + Penicillin G -> H+ + Benzylpenicilloic acid  (cytosol)

493. 4-(phosphonooxy)threonine:NAD oxidoreductase, EC 1.1.1.262
   NAD + 4-(Phosphonooxy)-threonine <-> NADH + CO2 + 3-Amino-2-oxopropyl phosphate  (cytosol)

494. ferrochelatase
   Fe2+ + Protoporphyrin <-> Heme + 2 H+  (cytosol)

495. 3-Hydroxybutyryl-CoA-hydratase
   H2O + Crotonyl-CoA <-> 3-Hydroxybutyryl-CoA  (cytosol)

496. 3-Hydroxybutyryl-CoA-reductase
   NAD + 3-Hydroxybutyryl-CoA <-> NADH + H+ + Acetoacetyl-CoA  (cytosol)

497. ferredoxin-NADP reductase, EC 1.18.1.2
   NADP + H+ + ferrodoxin (reduced form 4:2) <-> NADPH + ferrodoxin (oxidized form 4:2)  (cytosol)

498. L-Lactate dehydrogenase (menaquinone-7), EC 1.1.2.3
   L-Lactate + Menaquinone 7 -> Pyruvate + mql7  (cytosol)

499. L-Lactate dehydrogenase (methylmenaquinone-7), EC 1.1.2.3
   L-Lactate + methylmenaquinone 7 -> Pyruvate + methymenaquinol 7  (cytosol)

500. proline oxidase, EC 1.5.1.2
   L-Proline + Ubiquinone-8 -> H+ + 1-Pyrroline-5-carboxylate + Ubiquinol-8  (cytosol)

501. Peptidoglycan subunit synthesis
   2 Undecaprenyl-diphospho-N-acetylmuramoyl--N-acetylglucosamine-L-ala-D-glu-meso-2-6-diaminopimeloyl-D-ala-D-ala -> 2 H+ + 2 Bactoprenyl diphosphate + two linked disacharide pentapeptide murein units (uncrosslinked, middle of chain)  (cytosol)

502. ATP:N-acetyl-D-hexosamine 1-phosphotransferase, EC 2.7.1.162
   ATP + N-Acetyl-D-hexosamine <-> ADP + N-Acetyl-alpha-D-hexosamine 1-phosphate  (cytosol)

503. [enzyme]-S-sulfanylcysteine:tRNA-uridine sulfurtransferase(ATP-hydrolysing), EC 2.8.1.4
   ATP + tRNA uridine + C15812 <-> PPi + AMP + C15811 + tRNA containing s2U  (cytosol)